Butanoate metabolism - Bifidobacterium breve 12L
KEGG pathway bbre00650
Organism: Bifidobacterium breve 12L (Prokaryotes > Bacteria > Actinomycetota > Bifidobacterium)
Derived from the reference map by orthology, which does not show that the pathway is active here.
Class: Metabolism > Carbohydrate metabolism

Reactions
* Succinate <=> Fumarate. Quinone + Succinate <=> Hydroquinone + Fumarate (R02164, EC 1.3.5.1). Catalysed by succinate dehydrogenase flavoprotein subunit: B12L_0741; succinate dehydrogenase iron-sulfur subunit: B12L_0740.
* Pyruvate => Acetyl-CoA. Acetyl-CoA + Formate <=> CoA + Pyruvate (R00212, EC 2.3.1.54). Catalysed by formate C-acetyltransferase: pflB (B12L_0726).
* Pyruvate => (S)-2-Acetolactate. (S)-2-Acetolactate + CO2 <=> 2 Pyruvate (R00226, EC 2.2.1.6). Catalysed by acetolactate synthase I/II/III large subunit: B12L_0329; acetolactate synthase I/III small subunit: ilvN (B12L_0328).
* (S)-2-Acetolactate => (R)-Acetoin. (S)-2-Acetolactate <=> (R)-Acetoin + CO2 (R02948, EC 4.1.1.5). Catalysed by acetolactate decarboxylase: budA (B12L_1571).
* Butanal => Butanoyl-CoA. Butanal + CoA + NAD+ <=> Butanoyl-CoA + NADH + H+ (R01172, EC 1.2.1.10). Catalysed by acetaldehyde dehydrogenase / alcohol dehydrogenase: adhE (B12L_1573).
